Cardiolipin Biosynthesis CL(18:2(9Z,12Z)/20:3(11Z,14Z,17Z)/20:5(5Z,8Z,11Z,14Z,17Z)/22:5(7Z,10Z,13Z,16Z,19Z)) (PW249938)

Organism: Homo sapiens
Category: Metabolic

Description:
Cardiolipin (CL) is an important component of the inner mitochondrial membrane where it constitutes about 20% of the total lipid composition. It is essential for the optimal function of numerous enzymes that are involved in mitochondrial energy metabolism (Wikipedia). Cardiolipin biosynthesis occurs mainly in the mitochondria, but there also exists an alternative synthesis route for CDP-diacylglycerol that takes place in the endoplasmic reticulum. This second route may supplement this pathway. All membrane-localized enzymes are coloured dark green in the image. First, dihydroxyacetone phosphate (or glycerone phosphate) from glycolysis is used by the cytosolic enzyme glycerol-3-phosphate dehydrogenase [NAD(+)] to synthesize sn-glycerol 3-phosphate. Second, the mitochondrial outer membrane enzyme glycerol-3-phosphate acyltransferase esterifies an acyl-group to the sn-1 position of sn-glycerol 3-phosphate to form 1-acyl-sn-glycerol 3-phosphate (lysophosphatidic acid or LPA). Third, the enzyme 1-acyl-sn-glycerol-3-phosphate acyltransferase converts LPA into phosphatidic acid (PA or 1,2-diacyl-sn-glycerol 3-phosphate) by esterifying an acyl-group to the sn-2 position of the glycerol backbone. PA is then transferred to the inner mitochondrial membrane to continue cardiolipin synthesis. Fourth, magnesium-dependent phosphatidate cytidylyltransferase catalyzes the conversion of PA into CDP-diacylglycerol. Fifth, CDP-diacylglycerol--glycerol-3-phosphate 3-phosphatidyltransferase synthesizes phosphatidylglycerophosphate (PGP). Sixth, phosphatidylglycerophosphatase and protein-tyrosine phosphatase dephosphorylates PGP to form phosphatidylglycerol (PG). Last, cardiolipin synthase catalyzes the synthesis of cardiolipin by transferring a phosphatidyl group from a second CDP-diacylglycerol to PG. It requires a divalent metal cation cofactor.

Reactions among these elements:
1. Dihydroxyacetone phosphate + NADH => Glycerol 3-phosphate + NAD; enzyme: Glycerol-3-phosphate dehydrogenase [NAD(+)], cytoplasmic (GPD1)
2. Linoleoyl-CoA + Glycerol 3-phosphate => Coenzyme A + LysoPA(18:2(9Z,12Z)/0:0); enzyme: Glycerol-3-phosphate acyltransferase (GPAM), glycerol-3-phosphate acyltransferase

Proteins:
Glycerol-3-phosphate dehydrogenase [NAD(+)], cytoplasmic (GPD1, P21695); 1-Acyl-sn-glycerol-3-phosphate acyltransferase epsilon (AGPAT5, Q9NUQ2); Phosphatidate cytidylyltransferase 2 (CDS2, O95674); CDP-diacylglycerol--glycerol-3-phosphate 3-phosphatidyltransferase, mitochondrial (PGS1, Q32NB8); Phosphatidylglycerophosphatase and protein-tyrosine phosphatase 1 (PTPMT1, Q8WUK0); Cardiolipin synthase (CRLS1, Q9UJA2); Glycerol-3-phosphate acyltransferase

Genes in the diagram:
GPAM

Metabolites:
Coenzyme A; Cytidine monophosphate; Cytidine triphosphate; Dihydroxyacetone phosphate; Eicosatrienoyl-CoA; Glycerol 3-phosphate; Hydrogen Ion; Linoleoyl-CoA; LysoPA(18:2(9Z,12Z)/0:0); NAD; NADH; PG(16:0/16:0); Phosphate; Pyrophosphate; Water

References:
PMID 16678169, PMID 21173190, PMID 22409430, PMID 16460752